Fructose and mannose metabolism in Pelodictyon phaeoclathratiforme (strain DSM 5477 / BU-1)
Subsystem of Path2Models BMID000000141368, a genome-scale metabolic model of Pelodictyon phaeoclathratiforme (strain DSM 5477 / BU-1). It holds 16 reactions and 25 genes.
The model assigns no subsystems; reactions are grouped by the KEGG pathway of their KEGG reaction, so a group may be only a fragment of its pathway. Arrows are two-way because the pipeline did not curate directions.

- D-fructofuranose 1,6-bisphosphate(4-) ⇌ D-glyceraldehyde 3-phosphate + glycerone phosphate in the intracellular. D-fructose-1,6-bisphosphate D-glyceraldehyde-3-phosphate-lyase (glycerone-phosphate-forming) (EC 4.1.2.13), encoded by Ppha_1362 or MetaCyc_GHBF_2798_MONOMER or MetaCyc_GHBF_1390_MONOMER or MetaCyc_GHBF_2380_MONOMER.
- glycerone phosphate ⇌ D-glyceraldehyde 3-phosphate in the intracellular. D-glyceraldehyde-3-phosphate aldose-ketose-isomerase (EC 5.3.1.1), encoded by Ppha_1779 or MetaCyc_GHBF_1812_MONOMER.
- D-glyceraldehyde + glycerone phosphate ⇌ D-fructofuranose 1-phosphate(2-) in the intracellular. D-Fructose 1-phosphate D-glyceraldehyde-3-phosphate-lyase (EC 4.1.2.13), encoded by Ppha_1362 or MetaCyc_GHBF_2798_MONOMER or MetaCyc_GHBF_1390_MONOMER or MetaCyc_GHBF_2380_MONOMER.
- 2 H(+) + Protein histidine + D-fructofuranose 1-phosphate(2-) ⇌ beta-D-fructofuranose + Protein N(pi)-phospho-L-histidine in the intracellular. Protein-N(pai)-phosphohistidine:sugar N(pai)-phosphotransferase (EC 2.7.1.69), encoded by Ppha_0392.
- H(+) + ADP + D-fructofuranose 1-phosphate(2-) ⇌ beta-D-fructofuranose + ATP in the intracellular. ATP:D-fructose 1-phosphotransferase (EC 2.7.1.3), encoded by Ppha_0392.
- H(+) + D-fructofuranose 1,6-bisphosphate(4-) + ADP ⇌ ATP + D-fructofuranose 1-phosphate(2-) in the intracellular. ATP:D-fructose-1-phosphate 6-phosphotransferase (EC 2.7.1.56), encoded by MetaCyc_GHBF_731_MONOMER.
- H(+) + D-fructofuranose 1,6-bisphosphate(4-) + ADP ⇌ ATP + beta-D-fructofuranose 6-phosphate(2-) in the intracellular. ATP:D-fructose-6-phosphate 1-phosphotransferase (EC 2.7.1.11), encoded by Ppha_0717 or Ppha_1461 or Ppha_2207 or MetaCyc_GHBF_731_MONOMER or MetaCyc_GHBF_1489_MONOMER.
- H2O + D-fructofuranose 1,6-bisphosphate(4-) ⇌ beta-D-fructofuranose 6-phosphate(2-) + phosphate in the intracellular. D-Fructose-1,6-bisphosphate 1-phosphohydrolase (EC 3.1.3.11), encoded by Ppha_2207 or Ppha_0717 or Ppha_1461 or MetaCyc_GHBF_2251_MONOMER.
- beta-D-fructofuranose 6-phosphate(2-) ⇌ D-mannopyranose 6-phosphate(2-) in the intracellular. D-mannose-6-phosphate aldose-ketose-isomerase (EC 5.3.1.8), encoded by Ppha_2289 or MetaCyc_GHBF_2334_MONOMER.
- alpha-D-mannose 1-phosphate(2-) ⇌ D-mannopyranose 6-phosphate(2-) in the intracellular. D-mannose 6-phosphate 1,6-phosphomutase (EC 5.4.2.8), encoded by Ppha_0423 or MetaCyc_GHBF_435_MONOMER.
- H(+) + D-fructofuranose 1,6-bisphosphate(4-) + phosphate ⇌ diphosphate(3-) + beta-D-fructofuranose 6-phosphate(2-) in the intracellular. diphosphate:D-fructose-6-phosphate 1-phosphotransferase (EC 2.7.1.90), encoded by Ppha_0717 or Ppha_1461 or Ppha_2207.
- H(+) + GTP + alpha-D-mannose 1-phosphate(2-) ⇌ diphosphate(3-) + GDP-alpha-D-mannose in the intracellular. GTP:alpha-D-mannose-1-phosphate guanylyltransferase (EC 2.7.7.13), encoded by Ppha_0319 or Ppha_2289 or Ppha_2761 or MetaCyc_GHBF_2334_MONOMER.
- H2O + GDP-4-dehydro-6-deoxy-alpha-D-mannose(2-) ⇌ GDP-alpha-D-mannose in the intracellular. GDP-mannose 4,6-hydro-lyase (GDP-4-dehydro-6-deoxy-D-mannose-forming) (EC 4.2.1.47), encoded by Ppha_0571 or Ppha_0589 or MetaCyc_GHBF_585_MONOMER or MetaCyc_GHBF_603_MONOMER.
- H(+) + GDP-alpha-D-mannose + phosphate ⇌ H(+) + GDP(2-) + alpha-D-mannose 1-phosphate(2-) in the intracellular. GDP:D-mannose-1-phosphate guanylyltransferase (EC 2.7.7.22), encoded by Ppha_0319 or Ppha_2289 or Ppha_2761 or MetaCyc_GHBF_332_MONOMER or MetaCyc_GHBF_2334_MONOMER.
- H(+) + GDP-4-dehydro-6-deoxy-alpha-D-mannose(2-) + NADPH ⇌ GDP-beta-L-fucose(2-) + NADP(+) in the intracellular. GDP-L-fucose:NADP+ 4-oxidoreductase (3,5-epimerizing) (EC 1.1.1.271), encoded by Ppha_0570.
- L-rhamnofuranose ⇌ L-rhamnopyranose in the intracellular. R02438, no gene assigned.